L_lactis_3A (DriesClose/Validation-PaRMMoSaHN): phosphatidylcholine biosynthesis I
Organism: an organism or community that the file does not name
7 reactions and 2 genes.

- ATP + Choline => H+ + ADP + Phosphocholine in the cytosol. ATP:choline phosphotransferase (EC 2.7.1.32), encoded by EABAIN_04065.
- CTP + Phosphocholine <=> PPi + CDPcholine in the cytosol. CTP:choline-phosphate cytidylyltransferase (EC 2.7.7.15), no gene assigned.
- CDPcholine + 1,2-Diacyl-sn-glycerol => H+ + CMP + Lecithin in the cytosol. CDP-choline:1,2-diacyl-sn-glycerol cholinephosphotransferase (EC 2.7.8.2, 2.7.8.16), encoded by EABAIN_09780.
- CDPcholine + 1-Alkyl-2-acetyl-sn-glycerol <=> H+ + CMP + 2-Acetyl-1-alkyl-sn-glycero-3-phosphocholine in the cytosol. CDP-choline:1-alkyl-2-acetylglycerol cholinephosphotransferase (EC 2.7.8.2, 2.7.8.16), encoded by EABAIN_09780.
- CDPcholine + 1-Alkyl-2-acylglycerol <=> H+ + CMP + 1-Radyl-2-acyl-sn-glycero-3-phosphocholine in the cytosol. rxn07266 (EC 2.7.8.2, 2.7.8.16), encoded by EABAIN_09780.
- CTP + 2-Trimethylaminoethylphosphonate <=> PPi + CMP-2-trimethylaminoethylphosphonate in the cytosol. CTP:choline-phosphate cytidylyltransferase (EC 2.7.7.15), no gene assigned.
- CMP-2-trimethylaminoethylphosphonate + 1,2-Diacyl-sn-glycerol <=> H+ + CMP + Diacylglyceryl-2-trimethylaminoethylphosphonate in the cytosol. CMP-N-trimethyl-2-aminoethylphosphonate:1,2-diacylglycerol cholinephosphotransferase (EC 2.7.8.2, 2.7.8.16), encoded by EABAIN_09780.